One subsystem of AGORA 1.03 Yersinia kristensenii ATCC 33638, a genome-scale metabolic model of Yersinia kristensenii ATCC 33638: 9 reactions and 18 genes.

1. Formate Dehydrogenase, EC 1.2.1.2
   Formate + NAD+ → CO2 + NADH  (cytosol)
   Genes: ((g.2094.peg.1314)) or ((g.2094.peg.1800 or g.2094.peg.1142)) or ((g.2094.peg.1684 or g.2094.peg.1398)) or ((g.2094.peg.1607 or g.2094.peg.1012)) or ((g.2094.peg.1998 or g.2094.peg.1908))

2. Glyoxylate synthase, reversible
   CoA + H+ + (S)-malate(2-) ⇌ Acetyl-CoA + glyoxylate + H2O  (cytosol)
   Genes: g.2094.peg.2753

3. Glyoxylate Oxidase
   glyoxylate + H2O + NAD+ → 2 H+ + NADH + oxalate(2-)  (cytosol)
   Genes: g.2094.peg.404

4. Glycolate dehydrogenase (NAD), EC 1.1.1.26, 1.1.1.29, 1.1.1.79
   glyoxylate + H+ + NADH → glycolate + NAD+  (cytosol)
   Genes: ((g.2094.peg.3628 or g.2094.peg.1090) and (g.2094.peg.1090 or g.2094.peg.3628)) or ((g.2094.peg.1090 or g.2094.peg.3628))

5. Glycolate Dehydrogenase (NADP), EC 1.1.1.79
   glyoxylate + H+ + NADPH → glycolate + NADP+  (cytosol)
   Genes: (g.2094.peg.3628 or g.2094.peg.1090) and (g.2094.peg.3628 or g.2094.peg.1090)

6. Glycerate Kinase, EC 2.7.1.165, 2.7.1.31
   ATP + D-glycerate → D-Glycerate 2-phosphate + ADP + H+  (cytosol)
   Genes: g.2094.peg.922

7. hydroxypyruvate isomerase, EC 5.3.1.22
   3-hydroxypyruvate ⇌ 2-Hydroxy-3-oxopropanoate  (cytosol)
   Genes: g.2094.peg.1035

8. lacaldehyde reductase (S-propane-1,2-diol forming), EC 1.1.1.77
   H+ + (S)-lactaldehyde + NADH ⇌ (S)-propane-1,2-diol + NAD+  (cytosol)
   Genes: ((g.2094.peg.4676 or g.2094.peg.4560)) or ((g.2094.peg.4560 or g.2094.peg.4676))

9. Phosphoglycolate Phosphatase, EC 3.1.3.18
   2-phosphonatoglycolate(3-) + H2O → glycolate + phosphate  (cytosol)
   Genes: g.2094.peg.2736

Subsystem: Glyoxylate and dicarboxylate metabolism